One subsystem of 29391.22 (emmamglass/Bacterial_Pathogens_GENRE_Database), a genome-scale metabolic model of Gemella morbillorum: 9 reactions and 16 genes.
The model file names no subsystems; reactions are grouped by the subsystem or pathway that their identifiers have in BiGG, VMH, KEGG or MetaCyc, so a group may be only a fragment of its pathway.
The model names genes by KEGG entries, such as gmo:NCTC11323_01480. These are probably homologs, not this organism's own genes.

- L-Lactaldehyde + H2O + NAD <=> L-Lactate + NADH + 2 H+ in the cytosol. (S)-lactaldehyde:NAD+ oxidoreductase (EC 1.2.1.-, 1.2.1.21, 1.2.1.22), encoded by gmo:NCTC11323_01480.
- (R)-S-Lactoylglutathione + H2O <=> GSH + D-Lactate + H+ in the cytosol. Glyoxalase Ii (EC 3.1.2.6), encoded by gmo:NCTC11323_00390 or roc:HF520_14930 or sht:KO02_11535 or gha:NCTC10459_00210 or gmo:NCTC11323_00222 or tki:TKV_c11480 or lacy:A4V08_22530 or aman:B6F84_12130.
- (R)-S-Lactoylglutathione <=> GSH + 2-Oxopropanal in the cytosol. (R)-S-Lactoylglutathione methylglyoxal-lyase (isomerizing) (EC 4.4.1.5), encoded by gmo:NCTC11323_00966.
- 2-Oxopropanal + H2O + NAD <=> NADH + Pyruvate + 2 H+ in the cytosol. Aldehyde Dehydrogenase (EC 1.2.1.22, 1.2.1.23, 1.2.1.3), encoded by gmo:NCTC11323_01480.
- CoA + Pyruvate <=> Formate + Acetyl-CoA in the cytosol. Pyruvate Formate Lyase (EC 2.3.1.54), encoded by gmo:NCTC11323_01193.
- NTP + Pyruvate <=> NDP + Phosphoenolpyruvate + H+ in the cytosol. NTP:pyruvate O2-phosphotransferase (EC 2.7.1.40), encoded by gmo:NCTC11323_00387 or gmo:NCTC11323_01616.
- H2O + CO2 + Phosphoenolpyruvate <=> Phosphate + Oxaloacetate + H+ in the cytosol. Phosphoenolpyruvate Carboxylase (EC 4.1.1.31), encoded by gmo:NCTC11323_01031.
- ATP + Phosphate + Pyruvate => PPi + AMP + Phosphoenolpyruvate + 2 H+ in the cytosol. Ppdk (EC 2.7.9.1), encoded by gmo:NCTC11323_01261.
- NAD + D-Lactate <=> NADH + Pyruvate + H+ in the cytosol. D-Lactate Dehydrogenase (EC 1.1.1.28), encoded by gmo:NCTC11323_01615.

Subsystem: Pyruvate metabolism